Pentose and glucuronate interconversions - Wolbachia endosymbiont of Drosophila melanogaster
KEGG pathway wol00040
Organism: Wolbachia endosymbiont of Drosophila melanogaster (Prokaryotes > Bacteria > Alphaproteobacteria > Wolbachia)
Derived from the reference map by orthology, which does not show that the pathway is active here.
Class: Metabolism > Carbohydrate metabolism

Reactions:
- UDP-glucose <=> UDP-glucuronate. UDP-glucose + H2O + 2 NAD+ <=> UDP-glucuronate + 2 NADH + 2 H+ (R00286, EC 1.1.1.22). Catalysed by UDPglucose 6-dehydrogenase: WD_0620.
- D-Ribulose 5-phosphate <=> D-Xylulose 5-phosphate (R01529, EC 5.1.3.1). Catalysed by ribulose-phosphate 3-epimerase: rpe (WD_0712).
